Phenylpropanoid biosynthesis in Arabidopsis thaliana
Subsystem of Arabidopsis (sysbiolux/ISB705MetabolicNetworkModeling), a genome-scale metabolic model of Arabidopsis thaliana. It holds 27 reactions and 98 genes.
The model file names no subsystems; reactions are grouped by the subsystem or pathway that their identifiers have in BiGG, VMH, KEGG or MetaCyc, so a group may be only a fragment of its pathway.

1. cinnamyl-alcohol dehydrogenase (CAD)
   Coniferyl alcohol_c + NADP+ <-> Coniferyl aldehyde + H+_c + NADPH  (cytosol)

2. Coniferyl aldehyde:NADP+ oxidoreductase (CoA-cinnamoylating)
   Feruloyl-CoA + H+_c + NADPH -> CoA_c + Coniferyl aldehyde + NADP+  (cytosol)
   Genes: CCR1 [AT1G15950] or CCR2 [AT1G80820]

3. 4-coumarate--CoA ligase 1 / 4-coumaroyl-CoA synthase 1 (4CL1)
   3,4-Dihydroxy-trans-cinnamate + ATP_c + CoA_c -> AMP_c + Caffeoyl-CoA + Pyrophosphate_c  (cytosol)
   Genes: AT1G20480 or 4CL1 [AT1G51680] or ACOS5 [AT1G62940] or 4CL3 [AT1G65060] or 4CL5 [AT3G21230] or 4CL2 [AT3G21240] or AT4G05160

4. CCR1 (CINNAMOYL COA REDUCTASE 1)
   Caffeic aldehyde + CoA_c + NADP+ <-> Caffeoyl-CoA + H+_c + NADPH  (cytosol)
   Genes: CCR1 [AT1G15950]

5. ferulate-5-hydroxylase
   Ferulate + H+_c + NADPH + Oxygen_c -> 5-Hydroxyferulate + H2O_c + NADP+  (cytosol)
   Genes: CYP98A8 [AT1G74540] or CYP98A9 [AT1G74550] or CYP98A3 [AT2G40890] or AT3G24200 or DWF4 [AT3G50660] or BETA-OHASE 1 [AT4G25700] or FAH1 [AT4G36220] or CYP84A4 [AT5G04330] or BETA-OHASE 2 [AT5G52570]

6. S-Adenosyl-L-methionine:3,4-dihydroxy-trans-cinnamate 3-O-methyltransferase
   5-Hydroxyferulate + S-Adenosyl-L-methionine -> S-Adenosyl-L-homocysteine + Sinapate  (cytosol)

7. 4-coumarate--CoA ligase 1 / 4-coumaroyl-CoA synthase 1 (4CL1)
   ATP_c + CoA_c + Sinapate -> AMP_c + Pyrophosphate_c + Sinapoyl-CoA  (cytosol)
   Genes: AT1G20480 or 4CL1 [AT1G51680] or ACOS5 [AT1G62940] or 4CL3 [AT1G65060] or 4CL5 [AT3G21230] or 4CL2 [AT3G21240] or AT4G05160

8. 2-Aminomuconate aminohydrolase
   NADPH + Sinapoyl-CoA -> CoA_c + NADP+ + Sinapoyl aldehyde  (cytosol)
   Genes: CCR1 [AT1G15950] or CCR2 [AT1G80820]

9. 4-coumarate--CoA ligase 1 / 4-coumaroyl-CoA synthase 1 (4CL1)
   ATP_c + CoA_c + Ferulate -> AMP_c + Feruloyl-CoA + Pyrophosphate_c  (cytosol)
   Genes: AT1G20480 or 4CL1 [AT1G51680] or ACOS5 [AT1G62940] or 4CL3 [AT1G65060] or 4CL5 [AT3G21230] or 4CL2 [AT3G21240] or AT4G05160

10. 4-coumarate--CoA ligase 1 / 4-coumaroyl-CoA synthase 1 (4CL1)
   ATP_c + CoA_c + trans-Cinnamate -> AMP_c + Cinnamoyl-CoA + Pyrophosphate_c  (cytosol)
   Genes: AT1G20480 or 4CL1 [AT1G51680] or ACOS5 [AT1G62940] or 4CL3 [AT1G65060] or 4CL5 [AT3G21230] or 4CL2 [AT3G21240] or AT4G05160

11. cinnamyl-alcohol dehydrogenase (CAD)
   NADPH + Sinapoyl aldehyde -> NADP+ + Sinapyl alcohol_c  (cytosol)
   Genes: ATCAD4 [AT3G19450] or CAD5 [AT4G34230]

12. peroxidase, putative
   Sinapyl alcohol_c -> Lignin  (cytosol)
   Genes: RCI3 [AT1G05260] or PER4 [AT1G14540] or AT1G14550 or AT1G24110 or AT1G30870 or AT1G34510 or AT1G44970 or AT1G49570 or AT1G68850 or AT1G71695 or AT2G18140 or AT2G18150 or AT2G18980 or AT2G22420 or AT2G24800 or AT2G34060 or AT2G37130 or AT2G38380 or AT2G38390 or AT2G39040 or AT2G41480 or AT2G43480 or AT3G01190 or AT3G03670 or AT3G17070 or AT3G21770 or AT3G28200 or PRXCA [AT3G49110] or PRXCB [AT3G49120] or AT3G49960 or Prx37 [AT4G08770] or AT4G08780 or AT4G11290 or AT4G16270 or AT4G17690 or PRXR1 [AT4G21960] or AT4G26010 or AT4G30170 or AT4G31760 or AT4G33420 or AT4G36430 or AT4G37520 or AT4G37530 or PRX52 [AT5G05340] or PA2 [AT5G06720] or AT5G06730 or AT5G14130 or AT5G15180 or AT5G17820 or AT5G19880 or AT5G19890 or RHS18 [AT5G22410] or AT5G24070 or AT5G40150 or PER64 [AT5G42180] or AT5G47000 or AT5G51890 or AT5G58390 or AT5G58400 or AT5G64100 or AT5G64110 or AT5G64120 or AT5G66390 or RHS19 [AT5G67400]

13. ALDH2C4 (REDUCED EPIDERMAL FLUORESCENCE1); 3-chloroallyl aldehyde dehydrogenase/ aldehyde dehydrogenase (NAD)  [SP:sp:AL2C4_ARATH]
   H2O_c + NAD+ + Sinapoyl aldehyde -> H+_c + NADH + Sinapate  (cytosol)
   Genes: ALDH2C4 [AT3G24503]

14. CAD4 (CINNAMYL ALCOHOL DEHYDROGENASE 4); cinnamyl-alcohol dehydrogenase
   4-Hydroxycinnamyl aldehyde + H+_c + NADPH -> 4-Coumaryl alcohol_c + NADP+  (cytosol)
   Genes: ATCAD4 [AT3G19450] or CAD5 [AT4G34230]

15. peroxidase, putative
   4-Coumaryl alcohol_c -> Lignin  (cytosol)
   Genes: RCI3 [AT1G05260] or PER4 [AT1G14540] or AT1G14550 or AT1G24110 or AT1G30870 or AT1G34510 or AT1G44970 or AT1G49570 or AT1G68850 or AT1G71695 or AT2G18140 or AT2G18150 or AT2G18980 or AT2G22420 or AT2G24800 or AT2G34060 or AT2G37130 or AT2G38380 or AT2G38390 or AT2G39040 or AT2G41480 or AT2G43480 or AT3G01190 or AT3G03670 or AT3G17070 or AT3G21770 or AT3G28200 or PRXCA [AT3G49110] or PRXCB [AT3G49120] or AT3G49960 or Prx37 [AT4G08770] or AT4G08780 or AT4G11290 or AT4G16270 or AT4G17690 or PRXR1 [AT4G21960] or AT4G26010 or AT4G30170 or AT4G31760 or AT4G33420 or AT4G36430 or AT4G37520 or AT4G37530 or PRX52 [AT5G05340] or PA2 [AT5G06720] or AT5G06730 or AT5G14130 or AT5G15180 or AT5G17820 or AT5G19880 or AT5G19890 or RHS18 [AT5G22410] or AT5G24070 or AT5G40150 or PER64 [AT5G42180] or AT5G47000 or AT5G51890 or AT5G58390 or AT5G58400 or AT5G64100 or AT5G64110 or AT5G64120 or AT5G66390 or RHS19 [AT5G67400]

16. ALDH2C4 (REDUCED EPIDERMAL FLUORESCENCE1); 3-chloroallyl aldehyde dehydrogenase/ aldehyde dehydrogenase (NAD)  [SP:sp:AL2C4_ARATH]
   H2O_c + NADP+ + Sinapoyl aldehyde -> H+_c + NADPH + Sinapate  (cytosol)
   Genes: ALDH2C4 [AT3G24503]

17. glycosyl hydrolase family 3 protein
   H2O_c + cis-beta-D-Glucosyl-2-hydroxycinnamate -> D-Glucose + cis-2-Hydroxycinnamate  (cytosol)
   Genes: BXL2 [AT1G02640] or BGLU40 [AT1G26560] or BGLU15 [AT2G44450] or BGLU17 [AT2G44480] or BGLU44 [AT3G18080] or AT3G47000 or AT3G47050 or BGLU12 [AT5G42260] or BGLU13 [AT5G44640]

18. peroxidase, putative
   Coniferyl alcohol_c -> Lignin  (cytosol)
   Genes: RCI3 [AT1G05260] or PER4 [AT1G14540] or AT1G14550 or AT1G24110 or AT1G30870 or AT1G34510 or AT1G44970 or AT1G49570 or AT1G68850 or AT1G71695 or AT2G18140 or AT2G18150 or AT2G18980 or AT2G22420 or AT2G24800 or AT2G34060 or AT2G37130 or AT2G38380 or AT2G38390 or AT2G39040 or AT2G41480 or AT2G43480 or AT3G01190 or AT3G03670 or AT3G17070 or AT3G21770 or AT3G28200 or PRXCA [AT3G49110] or PRXCB [AT3G49120] or AT3G49960 or Prx37 [AT4G08770] or AT4G08780 or AT4G11290 or AT4G16270 or AT4G17690 or PRXR1 [AT4G21960] or AT4G26010 or AT4G30170 or AT4G31760 or AT4G33420 or AT4G36430 or AT4G37520 or AT4G37530 or PRX52 [AT5G05340] or PA2 [AT5G06720] or AT5G06730 or AT5G14130 or AT5G15180 or AT5G17820 or AT5G19880 or AT5G19890 or RHS18 [AT5G22410] or AT5G24070 or AT5G40150 or PER64 [AT5G42180] or AT5G47000 or AT5G51890 or AT5G58390 or AT5G58400 or AT5G64100 or AT5G64110 or AT5G64120 or AT5G66390 or RHS19 [AT5G67400]

19. 2,3-biphosphoglycerate-independent phosphoglycerate mutase family protein / phosphoglyceromutase family protein
   4-Coumarate -> 4-Hydroxystyrene + CO2_c  (cytosol)
   Genes: AT4G09520

20. 2,3-biphosphoglycerate-independent phosphoglycerate mutase family protein / phosphoglyceromutase family protein
   3,4-Dihydroxy-trans-cinnamate <-> 3,4-Dihydroxystyrene + CO2_c  (cytosol)
   Genes: AT4G09520

21. glutathione S-transferase zeta 1 (GSTZ1) (GST18)
   trans-beta-D-Glucosyl-2-hydroxycinnamate -> cis-beta-D-Glucosyl-2-hydroxycinnamate  (cytosol)

22. 4-Hydroxycinnamyl aldehyde:NADP+ oxidoreductase (CoA-cinnamoylating)
   NADPH + p-Coumaroyl-CoA -> 4-Hydroxycinnamyl aldehyde + CoA_c + NADP+  (cytosol)
   Genes: CCR1 [AT1G15950] or CCR2 [AT1G80820]

23. SNG2 (SINAPOYLGLUCOSE ACCUMULATOR 2), serine carboxypeptidase
   1-O-Sinapoyl-beta-D-glucose + Choline -> D-Glucose + Sinapoylcholine  (cytosol)
   Genes: SCPL19 [AT5G09640]

24. SNG1 (SINAPOYLGLUCOSE 1), serine carboxypeptidase
   (S)-Malate_c + 1-O-Sinapoyl-beta-D-glucose -> D-Glucose + Sinapoyl malate  (cytosol)
   Genes: SNG1 [AT2G22990]

25. RCI3 (RARE COLD INDUCIBLE GENE 3); peroxidase
   5-Hydroxyconiferyl alcohol -> 5-Hydroxy-guaiacyl lignin  (cytosol)
   Genes: RCI3 [AT1G05260] or PER4 [AT1G14540] or AT1G14550 or AT1G24110 or AT1G30870 or AT1G34510 or AT1G44970 or AT1G49570 or AT1G68850 or AT1G71695 or AT2G18140 or AT2G18150 or AT2G18980 or AT2G22420 or AT2G24800 or AT2G34060 or AT2G37130 or AT2G38380 or AT2G38390 or AT2G39040 or AT2G41480 or AT2G43480 or AT3G01190 or AT3G03670 or AT3G17070 or AT3G21770 or AT3G28200 or PRXCA [AT3G49110] or PRXCB [AT3G49120] or AT3G49960 or Prx37 [AT4G08770] or AT4G08780 or AT4G11290 or AT4G16270 or AT4G17690 or PRXR1 [AT4G21960] or AT4G26010 or AT4G30170 or AT4G31760 or AT4G33420 or AT4G36430 or AT4G37520 or AT4G37530 or PRX52 [AT5G05340] or PA2 [AT5G06720] or AT5G06730 or AT5G14130 or AT5G15180 or AT5G17820 or AT5G19880 or AT5G19890 or RHS18 [AT5G22410] or AT5G24070 or AT5G40150 or PER64 [AT5G42180] or AT5G47000 or AT5G51890 or AT5G58390 or AT5G58400 or AT5G64100 or AT5G64110 or AT5G64120 or AT5G66390 or RHS19 [AT5G67400]

26. CYP98A8 (cytochrome P450, family 98, subfamily A, polypeptide 8); oxygen binding
   4-Coumarate -> 3,4-Dihydroxy-trans-cinnamate  (cytosol)
   Genes: CYP98A8 [AT1G74540] or CYP98A9 [AT1G74550] or CYP98A3 [AT2G40890]

27. S-Adenosyl-L-methionine:3,4-dihydroxy-trans-cinnamate 3-O-methyltransferase
   3,4-Dihydroxy-trans-cinnamate + S-Adenosyl-L-methionine -> Ferulate + S-Adenosyl-L-homocysteine  (cytosol)
   Genes: NF

Genes: AT1G20480, 4CL1, ACOS5, 4CL3, 4CL5, 4CL2, AT4G05160, RCI3, PER4, AT1G14550, AT1G24110, AT1G30870, AT1G34510, AT1G44970, AT1G49570, AT1G68850, AT1G71695, AT2G18140, AT2G18150, AT2G18980, AT2G22420, AT2G24800, AT2G34060, AT2G37130, AT2G38380, AT2G38390, AT2G39040, AT2G41480, AT2G43480, AT3G01190, AT3G03670, AT3G17070, AT3G21770, AT3G28200, PRXCA, PRXCB, AT3G49960, Prx37, AT4G08780, AT4G11290, AT4G16270, AT4G17690, PRXR1, AT4G26010, AT4G30170, AT4G31760, AT4G33420, AT4G36430, AT4G37520, AT4G37530, PRX52, PA2, AT5G06730, AT5G14130, AT5G15180, AT5G17820, AT5G19880, AT5G19890, RHS18, AT5G24070, AT5G40150, PER64, AT5G47000, AT5G51890, AT5G58390, AT5G58400, AT5G64100, AT5G64110, AT5G64120, AT5G66390, RHS19, AT4G09520, ATCAD4, CAD5, BXL2, BGLU40, BGLU15, BGLU17, BGLU44, AT3G47000, AT3G47050, BGLU12, BGLU13, CCR1, CCR2, NF, CYP98A8, CYP98A9, CYP98A3, AT3G24200, DWF4, BETA-OHASE 1, FAH1, CYP84A4, BETA-OHASE 2, SCPL19, SNG1, ALDH2C4